A KEGG organism pathway
Organism: Staphylococcus aureus Bmb9393 (MRSA) (Prokaryotes > Bacteria > Bacilli > Staphylococcus)
Derived from the reference map by orthology, which does not show that the pathway is active here.

Reactions
  D-Fructose 6-phosphate <=> D-Mannose 6-phosphate. D-Mannose 6-phosphate <=> D-Fructose 6-phosphate (R00772, EC 5.3.1.8). Catalysed by mannose-6-phosphate isomerase: SABB_02051, manA1 (SABB_04506).
  D-Fructose => D-Fructose 6-phosphate. ATP + D-Fructose <=> ADP + D-Fructose 6-phosphate (R00760, EC 2.7.1.4). Catalysed by fructokinase: frlD (SABB_02507).
  D-Fructose 6-phosphate => D-Fructose 1,6-bisphosphate. ATP + D-Fructose 6-phosphate <=> ADP + D-Fructose 1,6-bisphosphate (R00756, EC 2.7.1.11). Catalysed by 6-phosphofructokinase 1: pfkA (SABB_01825).
  D-Fructose 1,6-bisphosphate => D-Fructose 6-phosphate. D-Fructose 1,6-bisphosphate + H2O <=> D-Fructose 6-phosphate + Orthophosphate (R00762, EC 3.1.3.11). Catalysed by fructose-1,6-bisphosphatase III: fbp (SABB_01167).
  D-Fructose 1,6-bisphosphate <=> D-Glyceraldehyde 3-phosphate. D-Fructose 1,6-bisphosphate <=> Glycerone phosphate + D-Glyceraldehyde 3-phosphate (R01068, EC 4.1.2.13). Catalysed by fructose-bisphosphate aldolase, class I: fda (SABB_03499); fructose-bisphosphate aldolase, class II: fba (SABB_02756).
  D-Glyceraldehyde 3-phosphate <=> Glycerone phosphate (R01015, EC 5.3.1.1). Catalysed by triosephosphate isomerase (TIM): tpiA (SABB_02639).
  D-Fructose 1-phosphate <=> Glycerone phosphate + D-Glyceraldehyde (R02568, EC 4.1.2.13). Catalysed by fructose-bisphosphate aldolase, class I: fda; fructose-bisphosphate aldolase, class II: fba.
  D-Fructose 1-phosphate => D-Fructose 1,6-bisphosphate. ATP + D-Fructose 1-phosphate <=> ADP + D-Fructose 1,6-bisphosphate (R13203, EC 2.7.1.56). Catalysed by 1-phosphofructokinase: fruK (SABB_00748).
  D-Fructose => D-Fructose 1-phosphate. Protein N(pi)-phospho-L-histidine + D-Fructose <=> Protein histidine + D-Fructose 1-phosphate (R03232, EC 2.7.1.202). Catalysed by fructose PTS system EIIBC or EIIC component: fruA (SABB_00749).
  D-Mannose => D-Mannose 6-phosphate. Protein N(pi)-phospho-L-histidine + D-Mannose <=> Protein histidine + D-Mannose 6-phosphate (R02630, EC 2.7.1.191). Catalysed by mannose PTS system EIIBCA component: manP (SABB_02050).
  D-Sorbitol <=> D-Fructose. D-Sorbitol + NAD+ <=> D-Fructose + NADH + H+ (R00875, EC 1.1.1.14). Catalysed by L-iditol 2-dehydrogenase: SABB_01603, gutB (SABB_01604).
  D-Mannitol 1-phosphate <=> D-Fructose 6-phosphate. D-Mannitol 1-phosphate + NAD+ <=> D-Fructose 6-phosphate + NADH + H+ (R00758, EC 1.1.1.17). Catalysed by mannitol-1-phosphate 5-dehydrogenase: mtlD (SABB_02480).
  Mannitol => D-Mannitol 1-phosphate. Protein N(pi)-phospho-L-histidine + Mannitol <=> Protein histidine + D-Mannitol 1-phosphate (R02704, EC 2.7.1.197). Catalysed by mannitol PTS system EIIA component: mtlF (SABB_02479); mannitol PTS system EIICBA or EIICB component: mtlA (SABB_02477).

The pathway described above: Fructose and mannose metabolism - Staphylococcus aureus Bmb9393 (MRSA)
KEGG pathway saur00051
Class: Metabolism > Carbohydrate metabolism
